Nitrogen cycle - Bacillus sp. SDLI1
KEGG pathway bacs01310
Organism: Bacillus sp. SDLI1 (Prokaryotes > Bacteria > Bacilli > Bacillus)
The steps and any description are KEGG's general ones. This genome's genes are matched to them by orthology.
Class: Pathway map

This map is essentially the same as map00910 Nitrogen metabolism, but an emphasis here is how chemical compounds are transformed as a biogeochemical cycle and how different microorganisms are involved in specific transformation processes represented by KEGG module M numbers. They include: nitrogen fixation of converting atmospheric nitrogen to ammonia by diazotrophs, such as Rhizobium and Klebsiella, nitrification or oxidation of ammonia to nitrite and nitrate by denitrifying bacteria, such as Nitrosospira, denitrification or reduction of nitrate ultimately to molecular nitrogen by denitrifying bacteria, such as Pseudomonas, dissimilatory nitrate reduction from nitrate to ammonia by many bacteria including Enterobacteria, and annamox or anaerobic ammonium oxidation for conversion of nitrite and ammonium ion directly to molecular nitrogen by certain Planctomycetota. In the nitrogen cycle, eukaryotes are involved only in the energy-consuming assimilatory nitrate reduction. More details of organism groups responsible for each transformation step can be viewed from Taxonomy mapping.

Dissimilatory nitrate reduction, nitrate => ammonia (module M00530, partly present):
Step 1: Nitrate => Nitrite. Nitrite + Acceptor + H2O <=> Nitrate + Reduced acceptor (R00798, EC 1.7.99.-). Catalysed by nitrate reductase / nitrite oxidoreductase, alpha subunit: narZ (AUL54_12430); nitrate reductase / nitrite oxidoreductase, beta subunit: narH (AUL54_12435); nitrate reductase gamma subunit: AUL54_12445. Alternatively: Nitrate + Hydroquinone <=> Nitrite + Quinone + H2O (R09497, EC 1.7.5.1). Catalysed by nitrate reductase / nitrite oxidoreductase, alpha subunit: narZ; nitrate reductase / nitrite oxidoreductase, beta subunit: narH; nitrate reductase gamma subunit: AUL54_12445.
Step 2: Nitrite => Ammonia. Ammonia + 3 NAD+ + 2 H2O <=> Nitrite + 3 NADH + 3 H+ (R00787, EC 1.7.1.4). Catalysed by nitrite reductase [NAD(P)H] small subunit: AUL54_09060; nitrite reductase [NAD(P)H] large subunit: AUL54_09055.
